One subsystem of AGORA2 Escherichia coli P0304777 1, a genome-scale metabolic model of Escherichia coli P0304777 1, version 2.01: 6 reactions and 3 genes.

1. carbamate hydro-lyase, EC 4.2.1.104
   Cyanate + H2O -> Carbamate  (cytosol)
   Genes: ECP03047771_RS01415
   MetaNetX MNXR17227

2. carbamate hydro-lyase, EC 4.2.1.104
   Carbamate + 2 H+ <-> CO2 + Ammonium  (cytosol)
   Genes: ECP03047771_RS01415
   MetaNetX MNXR81877

3. Cyanate C-N-lyase
   Cyanate + H+ + Bicarbonate <-> Carbamate + CO2  (cytosol)
   Genes: ECP03047771_RS01415

4. nitric oxide dioxygenase, EC 1.14.12.17
   NADH + 2 Nitric oxide + 2 O2 -> H+ + NAD+ + 2 Nitrate  (cytosol)
   Genes: 1116163.3.2786_88.peg
   MetaNetX MNXR3849

5. nitric oxide dioxygenase, EC 1.14.12.17
   NADPH + 2 Nitric oxide + 2 O2 -> H+ + NADP+ + 2 Nitrate  (cytosol)
   Genes: 1116163.3.2786_88.peg
   MetaNetX MNXR3850

6. Ureidoglycolate hydrolase, EC 3.5.3.19
   H2O + 2 H+ + (-)-Ureidoglycolate -> CO2 + glyoxylate + 2 Ammonium  (cytosol)
   Genes: ECP03047771_RS02200
   MetaNetX MNXR84388

Genes: ECP03047771_RS01415, 1116163.3.2786_88.peg, ECP03047771_RS02200

Subsystem: Nitrogen metabolism